Transport, Inner Membrane in Pseudomonas putida KT2440 (part 2 of 2)
Subsystem of PPU_AU1 (Devlin-Moyer/macaw), a genome-scale metabolic model of Pseudomonas putida KT2440. It holds 64 reactions and 85 genes.
The model file names no subsystems; reactions are grouped by the subsystem or pathway that their identifiers have in BiGG, VMH, KEGG or MetaCyc, so a group may be only a fragment of its pathway.

reaction | equation | compartment | EC | gene rule | PMID
Glycolate transport via proton symport, reversible (periplasm) | H+ [periplasm] + Glycolate [periplasm] <-> Glycolate [cytoplasm] + H+ [cytoplasm] | several | - | PP_4735 | -
Phosphatidylethanolamine transport via ABC system (n-C18:1, periplasm) | H2O [cytoplasm] + ATP [cytoplasm] + Phosphatidylethanolamine (dioctadec-11-enoyl, n-C18:1) [cytoplasm] -> ADP [cytoplasm] + Phosphate [cytoplasm] + H+ [cytoplasm] + Phosphatidylethanolamine (dioctadec-11-enoyl, n-C18:1) [periplasm] | several | - | PP_4935 | -
L-leucine transport via ABC system (periplasm) | H2O [cytoplasm] + L-Leucine [periplasm] + ATP [cytoplasm] -> L-Leucine [cytoplasm] + H+ [cytoplasm] + Phosphate [cytoplasm] + ADP [cytoplasm] | several | - | (PP_1297 or PP_1139 or PP_4863) and (PP_1300 or PP_1139 or PP_4863) and (PP_1298 or PP_1139 or PP_4863) and (PP_1299 or PP_1139 or PP_4863) and (PP_1297 or PP_1138 or PP_4863) and (PP_1300 or PP_1138 or PP_4863) and (PP_1298 or PP_1138 or PP_4863) and (PP_1299 or PP_1138 or PP_4863) and (PP_1297 or PP_1137 or PP_4863) and (PP_1300 or PP_1137 or PP_4863) and (PP_1298 or PP_1137 or PP_4863) and (PP_1299 or PP_1137 or PP_4863) and (PP_1297 or PP_1140 or PP_4863) and (PP_1300 or PP_1140 or PP_4863) and (PP_1298 or PP_1140 or PP_4863) and (PP_1299 or PP_1140 or PP_4863) and (PP_1297 or PP_1141 or PP_4863) and (PP_1300 or PP_1141 or PP_4863) and (PP_1298 or PP_1141 or PP_4863) and (PP_1299 or PP_1141 or PP_4863) and (PP_1297 or PP_1139 or PP_4866) and (PP_1300 or PP_1139 or PP_4866) and (PP_1298 or PP_1139 or PP_4866) and (PP_1299 or PP_1139 or PP_4866) and (PP_1297 or PP_1138 or PP_4866) and (PP_1300 or PP_1138 or PP_4866) and (PP_1298 or PP_1138 or PP_4866) and (PP_1299 or PP_1138 or PP_4866) and (PP_1297 or PP_1137 or PP_4866) and (PP_1300 or PP_1137 or PP_4866) and (PP_1298 or PP_1137 or PP_4866) and (PP_1299 or PP_1137 or PP_4866) and (PP_1297 or PP_1140 or PP_4866) and (PP_1300 or PP_1140 or PP_4866) and (PP_1298 or PP_1140 or PP_4866) and (PP_1299 or PP_1140 or PP_4866) and (PP_1297 or PP_1141 or PP_4866) and (PP_1300 or PP_1141 or PP_4866) and (PP_1298 or PP_1141 or PP_4866) and (PP_1299 or PP_1141 or PP_4866) and (PP_1297 or PP_1139 or PP_4867) and (PP_1300 or PP_1139 or PP_4867) and (PP_1298 or PP_1139 or PP_4867) and (PP_1299 or PP_1139 or PP_4867) and (PP_1297 or PP_1138 or PP_4867) and (PP_1300 or PP_1138 or PP_4867) and (PP_1298 or PP_1138 or PP_4867) and (PP_1299 or PP_1138 or PP_4867) and (PP_1297 or PP_1137 or PP_4867) and (PP_1300 or PP_1137 or PP_4867) and (PP_1298 or PP_1137 or PP_4867) and (PP_1299 or PP_1137 or PP_4867) and (PP_1297 or PP_1140 or PP_4867) and (PP_1300 or PP_1140 or PP_4867) and (PP_1298 or PP_1140 or PP_4867) and (PP_1299 or PP_1140 or PP_4867) and (PP_1297 or PP_1141 or PP_4867) and (PP_1300 or PP_1141 or PP_4867) and (PP_1298 or PP_1141 or PP_4867) and (PP_1299 or PP_1141 or PP_4867) and (PP_1297 or PP_1139 or PP_4864) and (PP_1300 or PP_1139 or PP_4864) and (PP_1298 or PP_1139 or PP_4864) and (PP_1299 or PP_1139 or PP_4864) and (PP_1297 or PP_1138 or PP_4864) and (PP_1300 or PP_1138 or PP_4864) and (PP_1298 or PP_1138 or PP_4864) and (PP_1299 or PP_1138 or PP_4864) and (PP_1297 or PP_1137 or PP_4864) and (PP_1300 or PP_1137 or PP_4864) and (PP_1298 or PP_1137 or PP_4864) and (PP_1299 or PP_1137 or PP_4864) and (PP_1297 or PP_1140 or PP_4864) and (PP_1300 or PP_1140 or PP_4864) and (PP_1298 or PP_1140 or PP_4864) and (PP_1299 or PP_1140 or PP_4864) and (PP_1297 or PP_1141 or PP_4864) and (PP_1300 or PP_1141 or PP_4864) and (PP_1298 or PP_1141 or PP_4864) and (PP_1299 or PP_1141 or PP_4864) and (PP_1297 or PP_1139 or PP_4865) and (PP_1300 or PP_1139 or PP_4865) and (PP_1298 or PP_1139 or PP_4865) and (PP_1299 or PP_1139 or PP_4865) and (PP_1297 or PP_1138 or PP_4865) and (PP_1300 or PP_1138 or PP_4865) and (PP_1298 or PP_1138 or PP_4865) and (PP_1299 or PP_1138 or PP_4865) and (PP_1297 or PP_1137 or PP_4865) and (PP_1300 or PP_1137 or PP_4865) and (PP_1298 or PP_1137 or PP_4865) and (PP_1299 or PP_1137 or PP_4865) and (PP_1297 or PP_1140 or PP_4865) and (PP_1300 or PP_1140 or PP_4865) and (PP_1298 or PP_1140 or PP_4865) and (PP_1299 or PP_1140 or PP_4865) and (PP_1297 or PP_1141 or PP_4865) and (PP_1300 or PP_1141 or PP_4865) and (PP_1298 or PP_1141 or PP_4865) and (PP_1299 or PP_1141 or PP_4865) | -
L-threonine transport via ABC system (periplasm) | L-Threonine [periplasm] + H2O [cytoplasm] + ATP [cytoplasm] -> L-Threonine [cytoplasm] + Phosphate [cytoplasm] + ADP [cytoplasm] + H+ [cytoplasm] | several | - | PP_1139 and PP_1138 and PP_1137 and PP_1140 and PP_1141 | -
Phosphatidylglycerophosphate transport via ABC system (n-C16:1, periplasm) | Phosphatidylglycerophosphate (dihexadec-9-enoyl, n-C16:1) [cytoplasm] + H2O [cytoplasm] + ATP [cytoplasm] -> Phosphatidylglycerophosphate (dihexadec-9-enoyl, n-C16:1) [periplasm] + Phosphate [cytoplasm] + ADP [cytoplasm] + H+ [cytoplasm] | several | - | PP_4935 | -
L-cysteine uptake via ABC system (periplasm) | L-Cysteine [periplasm] + H2O [cytoplasm] + ATP [cytoplasm] -> L-Cysteine [cytoplasm] + Phosphate [cytoplasm] + ADP [cytoplasm] + H+ [cytoplasm] | several | 3.6.3.21 | PP_0225 and PP_0226 and PP_0227 | -
L-arginine transport via ABC system (periplasm) | H2O [cytoplasm] + ATP [cytoplasm] + L-Arginine [periplasm] -> Phosphate [cytoplasm] + ADP [cytoplasm] + H+ [cytoplasm] + L-Arginine [cytoplasm] | several | 3.6.3.21 | (PP_4483 or PP_1297) and (PP_4484 or PP_1297) and (PP_4485 or PP_1297) and (PP_4486 or PP_1297) and (PP_4483 or PP_1300) and (PP_4484 or PP_1300) and (PP_4485 or PP_1300) and (PP_4486 or PP_1300) and (PP_4483 or PP_1298) and (PP_4484 or PP_1298) and (PP_4485 or PP_1298) and (PP_4486 or PP_1298) and (PP_4483 or PP_1299) and (PP_4484 or PP_1299) and (PP_4485 or PP_1299) and (PP_4486 or PP_1299) | -
Arginine/ornithine antiporter (periplasm) | L-Arginine [periplasm] + Ornithine [cytoplasm] <-> L-Arginine [cytoplasm] + Ornithine [periplasm] | several | - | PP_1002 | -
Ornithine transport via ABC system (periplasm) | H2O [cytoplasm] + ATP [cytoplasm] + Ornithine [periplasm] -> Phosphate [cytoplasm] + ADP [cytoplasm] + H+ [cytoplasm] + Ornithine [cytoplasm] | several | 3.6.3.21 | PP_4483 and PP_4484 and PP_4485 and PP_4486 | -
ICITt kt | H+ [periplasm] + Isocitrate [periplasm] <-> H+ [cytoplasm] + Isocitrate [cytoplasm] | several | - | PP_2057 or PP_0147 or PP_2703 | -
L-carnitine transport via ABC system (periplasm) | H2O [cytoplasm] + L-Carnitine [periplasm] + ATP [cytoplasm] -> ADP [cytoplasm] + Phosphate [cytoplasm] + L-Carnitine [cytoplasm] + H+ [cytoplasm] | several | - | (PP_0871 or PP_0869) and PP_0870 and PP_0868 | -
L-isoleucine transport via ABC system (periplasm) | L-Isoleucine [periplasm] + H2O [cytoplasm] + ATP [cytoplasm] -> L-Isoleucine [cytoplasm] + Phosphate [cytoplasm] + ADP [cytoplasm] + H+ [cytoplasm] | several | - | (PP_4863 or PP_1139 or PP_1297) and (PP_4866 or PP_1139 or PP_1297) and (PP_4867 or PP_1139 or PP_1297) and (PP_4864 or PP_1139 or PP_1297) and (PP_4865 or PP_1139 or PP_1297) and (PP_4863 or PP_1138 or PP_1297) and (PP_4866 or PP_1138 or PP_1297) and (PP_4867 or PP_1138 or PP_1297) and (PP_4864 or PP_1138 or PP_1297) and (PP_4865 or PP_1138 or PP_1297) and (PP_4863 or PP_1137 or PP_1297) and (PP_4866 or PP_1137 or PP_1297) and (PP_4867 or PP_1137 or PP_1297) and (PP_4864 or PP_1137 or PP_1297) and (PP_4865 or PP_1137 or PP_1297) and (PP_4863 or PP_1140 or PP_1297) and (PP_4866 or PP_1140 or PP_1297) and (PP_4867 or PP_1140 or PP_1297) and (PP_4864 or PP_1140 or PP_1297) and (PP_4865 or PP_1140 or PP_1297) and (PP_4863 or PP_1141 or PP_1297) and (PP_4866 or PP_1141 or PP_1297) and (PP_4867 or PP_1141 or PP_1297) and (PP_4864 or PP_1141 or PP_1297) and (PP_4865 or PP_1141 or PP_1297) and (PP_4863 or PP_1139 or PP_1300) and (PP_4866 or PP_1139 or PP_1300) and (PP_4867 or PP_1139 or PP_1300) and (PP_4864 or PP_1139 or PP_1300) and (PP_4865 or PP_1139 or PP_1300) and (PP_4863 or PP_1138 or PP_1300) and (PP_4866 or PP_1138 or PP_1300) and (PP_4867 or PP_1138 or PP_1300) and (PP_4864 or PP_1138 or PP_1300) and (PP_4865 or PP_1138 or PP_1300) and (PP_4863 or PP_1137 or PP_1300) and (PP_4866 or PP_1137 or PP_1300) and (PP_4867 or PP_1137 or PP_1300) and (PP_4864 or PP_1137 or PP_1300) and (PP_4865 or PP_1137 or PP_1300) and (PP_4863 or PP_1140 or PP_1300) and (PP_4866 or PP_1140 or PP_1300) and (PP_4867 or PP_1140 or PP_1300) and (PP_4864 or PP_1140 or PP_1300) and (PP_4865 or PP_1140 or PP_1300) and (PP_4863 or PP_1141 or PP_1300) and (PP_4866 or PP_1141 or PP_1300) and (PP_4867 or PP_1141 or PP_1300) and (PP_4864 or PP_1141 or PP_1300) and (PP_4865 or PP_1141 or PP_1300) and (PP_4863 or PP_1139 or PP_1298) and (PP_4866 or PP_1139 or PP_1298) and (PP_4867 or PP_1139 or PP_1298) and (PP_4864 or PP_1139 or PP_1298) and (PP_4865 or PP_1139 or PP_1298) and (PP_4863 or PP_1138 or PP_1298) and (PP_4866 or PP_1138 or PP_1298) and (PP_4867 or PP_1138 or PP_1298) and (PP_4864 or PP_1138 or PP_1298) and (PP_4865 or PP_1138 or PP_1298) and (PP_4863 or PP_1137 or PP_1298) and (PP_4866 or PP_1137 or PP_1298) and (PP_4867 or PP_1137 or PP_1298) and (PP_4864 or PP_1137 or PP_1298) and (PP_4865 or PP_1137 or PP_1298) and (PP_4863 or PP_1140 or PP_1298) and (PP_4866 or PP_1140 or PP_1298) and (PP_4867 or PP_1140 or PP_1298) and (PP_4864 or PP_1140 or PP_1298) and (PP_4865 or PP_1140 or PP_1298) and (PP_4863 or PP_1141 or PP_1298) and (PP_4866 or PP_1141 or PP_1298) and (PP_4867 or PP_1141 or PP_1298) and (PP_4864 or PP_1141 or PP_1298) and (PP_4865 or PP_1141 or PP_1298) and (PP_4863 or PP_1139 or PP_1299) and (PP_4866 or PP_1139 or PP_1299) and (PP_4867 or PP_1139 or PP_1299) and (PP_4864 or PP_1139 or PP_1299) and (PP_4865 or PP_1139 or PP_1299) and (PP_4863 or PP_1138 or PP_1299) and (PP_4866 or PP_1138 or PP_1299) and (PP_4867 or PP_1138 or PP_1299) and (PP_4864 or PP_1138 or PP_1299) and (PP_4865 or PP_1138 or PP_1299) and (PP_4863 or PP_1137 or PP_1299) and (PP_4866 or PP_1137 or PP_1299) and (PP_4867 or PP_1137 or PP_1299) and (PP_4864 or PP_1137 or PP_1299) and (PP_4865 or PP_1137 or PP_1299) and (PP_4863 or PP_1140 or PP_1299) and (PP_4866 or PP_1140 or PP_1299) and (PP_4867 or PP_1140 or PP_1299) and (PP_4864 or PP_1140 or PP_1299) and (PP_4865 or PP_1140 or PP_1299) and (PP_4863 or PP_1141 or PP_1299) and (PP_4866 or PP_1141 or PP_1299) and (PP_4867 or PP_1141 or PP_1299) and (PP_4864 or PP_1141 or PP_1299) and (PP_4865 or PP_1141 or PP_1299) | -
Methanesulfonate transport via ABC system (periplasm) | Methanesulfonate [periplasm] + H2O [cytoplasm] + ATP [cytoplasm] -> Methanesulfonate [cytoplasm] + Phosphate [cytoplasm] + ADP [cytoplasm] + H+ [cytoplasm] | several | - | (PP_0233 or PP_0237) and (PP_0232 or PP_0237) and (PP_0231 or PP_0237) and (PP_0233 or PP_0239) and (PP_0232 or PP_0239) and (PP_0231 or PP_0239) and (PP_0233 or PP_0240) and (PP_0232 or PP_0240) and (PP_0231 or PP_0240) | -
D-gluconate transport via proton symport, reversible (periplasm) | H+ [periplasm] + D-Gluconate [periplasm] <-> H+ [cytoplasm] + D-Gluconate [cytoplasm] | several | - | PP_3417 | -
Phosphatidylglycerophosphate transport via ABC system (n-C18:1, periplasm) | H2O [cytoplasm] + ATP [cytoplasm] + Phosphatidylglycerophosphate (dioctadec-11-enoyl, n-C18:1) [cytoplasm] -> ADP [cytoplasm] + Phosphate [cytoplasm] + Phosphatidylglycerophosphate (dioctadec-11-enoyl, n-C18:1) [periplasm] + H+ [cytoplasm] | several | - | PP_4935 | -
L-glutamate transport via ABC system (periplasm) | L-Glutamate [periplasm] + H2O [cytoplasm] + ATP [cytoplasm] -> L-Glutamate [cytoplasm] + Phosphate [cytoplasm] + ADP [cytoplasm] + H+ [cytoplasm] | several | 3.6.3.21 | (PP_1069 or PP_1297) and (PP_1068 or PP_1297) and (PP_1070 or PP_1297) and (PP_1071 or PP_1297) and (PP_1069 or PP_1300) and (PP_1068 or PP_1300) and (PP_1070 or PP_1300) and (PP_1071 or PP_1300) and (PP_1069 or PP_1298) and (PP_1068 or PP_1298) and (PP_1070 or PP_1298) and (PP_1071 or PP_1298) and (PP_1069 or PP_1299) and (PP_1068 or PP_1299) and (PP_1070 or PP_1299) and (PP_1071 or PP_1299) | -
Glycine betaine transport via ABC system (periplasm) | H2O [cytoplasm] + Glycine betaine [periplasm] + ATP [cytoplasm] -> ADP [cytoplasm] + Phosphate [cytoplasm] + Glycine betaine [cytoplasm] + H+ [cytoplasm] | several | - | (PP_0871 or PP_0869 or PP_0295) and (PP_0870 or PP_0295) and (PP_0868 or PP_0295) and (PP_0871 or PP_0869 or PP_0294) and (PP_0870 or PP_0294) and (PP_0868 or PP_0294) and (PP_0871 or PP_0869 or PP_0296) and (PP_0870 or PP_0296) and (PP_0868 or PP_0296) | -
Glyceraldehyde facilitated diffusion (periplasm) | D-Glyceraldehyde [periplasm] <-> D-Glyceraldehyde [cytoplasm] | several | - | PP_1076 | -
UHBZ1t LPAREN pp RPAREN | H+ [periplasm] + 4-Hydroxybenzoate [periplasm] <-> H+ [cytoplasm] + 4-Hydroxybenzoate [cytoplasm] | several | - | PP_1376 | -
Phosphatidylethanolamine transport via ABC system (n-C16:1, periplasm) | Phosphatidylethanolamine (dihexadec-9enoyl, n-C16:1) [cytoplasm] + H2O [cytoplasm] + ATP [cytoplasm] -> Phosphate [cytoplasm] + Phosphatidylethanolamine (dihexadec-9enoyl, n-C16:1) [periplasm] + ADP [cytoplasm] + H+ [cytoplasm] | several | - | PP_4935 | -
Fumarate transport via proton symport (2 H) (periplasm) | 2 H+ [periplasm] + Fumarate [periplasm] -> Fumarate [cytoplasm] + 2 H+ [cytoplasm] | several | - | PP_1188 | -
Taurine transport via ABC system (periplasm) | H2O [cytoplasm] + Taurine [periplasm] + ATP [cytoplasm] -> ADP [cytoplasm] + Phosphate [cytoplasm] + Taurine [cytoplasm] + H+ [cytoplasm] | several | 3.6.3.36 | (PP_0233 or PP_0237) and (PP_0232 or PP_0237) and (PP_0231 or PP_0237) and (PP_0233 or PP_0239) and (PP_0232 or PP_0239) and (PP_0231 or PP_0239) and (PP_0233 or PP_0240) and (PP_0232 or PP_0240) and (PP_0231 or PP_0240) | -
Choline transport via proton symport (periplasm) | H+ [periplasm] + Choline [periplasm] -> H+ [cytoplasm] + Choline [cytoplasm] | several | - | PP_5061 | -
Acetate reversible transport via proton symport (periplasm) | H+ [periplasm] + Acetate [periplasm] -> Acetate [cytoplasm] + H+ [cytoplasm] | several | - | PP_1188 | -
Succinate transport via proton symport (2 H) (periplasm) | 2 H+ [periplasm] + Succinate [periplasm] -> 2 H+ [cytoplasm] + Succinate [cytoplasm] | several | - | PP_1188 | -
Phosphatidylglycerophosphate transport via ABC system (n-C12:0, periplasm) | Phosphatidylglycerophosphate (didodecanoyl, n-C12:0) [cytoplasm] + H2O [cytoplasm] + ATP [cytoplasm] -> Phosphate [cytoplasm] + Phosphatidylglycerophosphate (didodecanoyl, n-C12:0) [periplasm] + ADP [cytoplasm] + H+ [cytoplasm] | several | - | PP_4935 | -
L-proline reversible transport via proton symport (periplasm) | H+ [periplasm] + L-Proline [periplasm] -> L-Proline [cytoplasm] + H+ [cytoplasm] | several | - | PP_2914 or PP_5031 | -
Spermidine transport via ABC system (periplasm) | Spermidine [periplasm] + H2O [cytoplasm] + ATP [cytoplasm] -> Phosphate [cytoplasm] + Spermidine [cytoplasm] + ADP [cytoplasm] + H+ [cytoplasm] | several | 3.6.3.31 | PP_0413 and PP_0412 and PP_0411 and PP_0414 | -
D-ribose transport via ABC system (periplasm) | D-Ribose [periplasm] + H2O [cytoplasm] + ATP [cytoplasm] -> Phosphate [cytoplasm] + D-Ribose [cytoplasm] + ADP [cytoplasm] + H+ [cytoplasm] | several | 3.6.3.17 | PP_2459 and PP_2455 and PP_2454 and PP_2456 | -
Malate transport via proton symport (2 H) (periplasm) | 2 H+ [periplasm] + L-Malate [periplasm] -> L-Malate [cytoplasm] + 2 H+ [cytoplasm] | several | - | PP_1188 | -
3,4DHBZ1t LPAREN pp RPAREN | H+ [periplasm] + 3,4-Dihydroxybenzoate [periplasm] <-> H+ [cytoplasm] + 3,4-Dihydroxybenzoate [cytoplasm] | several | - | PP_1376 | -
Phosphatidylethanolamine transport via ABC system (n-C18:0, periplasm) | Phosphatidylethanolamine (dioctadecanoyl, n-C18:0) [cytoplasm] + H2O [cytoplasm] + ATP [cytoplasm] -> Phosphate [cytoplasm] + Phosphatidylethanolamine (dioctadecanoyl, n-C18:0) [periplasm] + ADP [cytoplasm] + H+ [cytoplasm] | several | - | PP_4935 | -
Vanillateproton symport transport | H+ [periplasm] + Vanillate [periplasm] <-> H+ [cytoplasm] + Vanillate [cytoplasm] | several | - | PP_3740 | -